Path2Models BMID000000140842: Toluene degradation
Organism: Haemophilus influenzae (strain ATCC 51907 / DSM 11121 / KW20 / Rd)
1 reaction and 1 gene.
The model assigns no subsystems; reactions are grouped by the KEGG pathway of their KEGG reaction, so a group may be only a fragment of its pathway. Arrows are two-way because the pipeline did not curate directions.

1. Toluene,NADPH:oxogen oxidoreductase (3-hydroxylating) (MNXR15357_i), EC 1.14.13.-
   H2O + 3-phenylphenol + NADP(+) <-> H(+) + dioxygen + NADPH + toluene  (intracellular)
   Genes: HI0385